AGORA2 Blautia nov ERR2230130: Purine catabolism
Organism: Blautia nov ERR2230130
11 reactions and 8 genes.

- 5-amino-1-(5-phospho-D-ribosyl)imidazole-4-carboxylate + H+ => 5-amino-1-(5-phospho-D-ribosyl)imidazole + CO2 in the cytosol. 5aizc decarboxylase (EC 4.1.1.21), encoded by (unknown gene and ERR2230130.contigs.RAST.CDS.2543) or ERR2230130.contigs.RAST.CDS.2543.
- Adenosine + H2O + H+ => Inosine + Ammonium in the cytosol. Adenosine Deaminase (EC 3.5.4.4), encoded by ERR2230130.contigs.RAST.CDS.2238.
- Inosine + phosphate <=> Hypoxanthine + alpha-D-Ribose 1-phosphate in the cytosol. Purine-Nucleoside Phosphorylase (Inosine) (EC 2.4.2.1, 2.4.2.15), encoded by ERR2230130.contigs.RAST.CDS.1306.
- Deoxyinosine + phosphate <=> 2-Deoxy-D-ribose 1-phosphate + Hypoxanthine in the cytosol. Purine-Nucleoside Phosphorylase (Deoxyinosine) (EC 2.4.2.1, 2.4.2.4), encoded by ERR2230130.contigs.RAST.CDS.1306.
- 2-deoxyadenosine + phosphate <=> 2-Deoxy-D-ribose 1-phosphate + Adenine in the cytosol. Purine-Nucleoside Phosphorylase (Deoxyadenosine) (EC 2.4.2.1), encoded by ERR2230130.contigs.RAST.CDS.1306.
- Deoxyguanosine + phosphate <=> 2-Deoxy-D-ribose 1-phosphate + Guanine in the cytosol. Purine-Nucleoside Phosphorylase (Deoxyguanosine) (EC 2.4.2.1, 2.4.2.4), encoded by ERR2230130.contigs.RAST.CDS.1306.
- Guanosine + phosphate <=> Guanine + alpha-D-Ribose 1-phosphate in the cytosol. Purine-Nucleoside Phosphorylase (Guanosine) (EC 2.4.2.1, 2.4.2.15), encoded by ERR2230130.contigs.RAST.CDS.1306.
- Adenosine + H2O => Adenine + D-ribose in the cytosol. adenosine hydrolase (EC 3.2.2.8), encoded by ERR2230130.contigs.RAST.CDS.201.
- H2O + IMP => Inosine + phosphate in the cytosol. 5-Nucleotidase (IMP) (EC 3.1.3.5, 3.1.3.99), encoded by ERR2230130.contigs.RAST.CDS.2855.
- Diphosphate + Xanthosine 5-phosphate <=> 5-Phospho-alpha-D-ribose 1-diphosphate + Xanthine in the cytosol. Xanthine phosphoribosyltransferase, reversible (EC 2.4.2.22, 2.4.2.8), encoded by ERR2230130.contigs.RAST.CDS.3060 or ERR2230130.contigs.RAST.CDS.3232.
- H2O + NAD+ + Xanthine => H+ + NADH + Urate in the cytosol. Xanthine:NAD+ Oxidoreductase (EC 1.17.1.4), encoded by unknown genes and ERR2230130.contigs.RAST.CDS.1372.